# Nonribosomal peptide structures - Lactobacillus delbrueckii subsp. bulgaricus ATCC BAA-365
KEGG pathway lbu01054
Organism: Lactobacillus delbrueckii subsp. bulgaricus ATCC BAA-365 (Prokaryotes > Bacteria > Bacilli > Lactobacillus)
Genes are placed on KEGG's reference pathway by orthology. The organism may not use every step.
Class: Metabolism > Metabolism of terpenoids and polyketides

Genes:
  LBUL_1890: Aspartate racemase [K01779; EC 5.1.1.13]
